oxalate degradation II in an organism or community that the file does not name
Subsystem of ecoli_k12-draft (kshitijtandon/fisabio-gapseq-workshop), a genome-scale metabolic model of an organism or community that the file does not name. It holds 3 reactions and 3 genes.

1. Succinyl-CoA:oxalate CoA-transferase (rxn01136_c0), EC 2.8.3.2
   H+ + Oxalate + Succinyl-CoA <=> Succinate + Oxalyl-CoA  (cytosol)
   Genes: NP_416872.4

2. oxalyl-CoA carboxy-lyase (formyl-CoA-forming) (rxn01395_c0), EC 4.1.1.8
   H+ + Oxalyl-CoA => CO2 + Formyl-CoA  (cytosol)
   Genes: NP_416874.1

3. formyl-CoA:oxalate CoA-transferase (rxn05044_c0), EC 2.8.3.16
   Oxalate + Formyl-CoA <=> Formate + Oxalyl-CoA  (cytosol)
   Genes: NP_416875.1